Biotin metabolism in Dorea longicatena DSM 13814
Subsystem of . (ModelSEED/MicrobiomeNotebooks), a genome-scale metabolic model of Dorea longicatena DSM 13814. It holds 3 reactions and 2 genes.
The model file names no subsystems; reactions are grouped by the subsystem or pathway that their identifiers have in BiGG, VMH, KEGG or MetaCyc, so a group may be only a fragment of its pathway.

- ATP + BIOT → PPi + Biotinyl-5-AMP in the cytosol. Biotin:CoA ligase (AMP-forming) (EC 6.2.1.11, 6.3.4.10, 6.3.4.11), encoded by KJIPPC_12695.
- Biotinyl-5-AMP + Apo-[carboxylase] ⇌ AMP + H+ + Holo-[carboxylase] in the cytosol. Biotinyl-5'-AMP:apo-[carboxylase] ligase (AMP-forming) (EC 6.3.4.10, 6.3.4.11, 6.3.4.15), encoded by KJIPPC_12695.
- ATP + CO2 + 7-8-Diaminononanoate → ADP + Phosphate + 3 H+ + Dethiobiotin in the cytosol. 7,8-Diaminononanoate:carbon-dioxide cyclo-ligase (EC 6.3.3.3), encoded by KJIPPC_01450.